# Cardiolipin Biosynthesis CL(18:4(6Z,9Z,12Z,15Z)/20:3(11Z,14Z,17Z)/16:0/18:0) (SMP0248236)

Organism: Homo sapiens
Category: Metabolite Pathway / Metabolic

## Description
Cardiolipin (CL) is an important component of the inner mitochondrial membrane where it constitutes about 20% of the total lipid composition. It is essential for the optimal function of numerous enzymes that are involved in mitochondrial energy metabolism (Wikipedia). Cardiolipin biosynthesis occurs mainly in the mitochondria, but there also exists an alternative synthesis route for CDP-diacylglycerol that takes place in the endoplasmic reticulum. This second route may supplement this pathway. All membrane-localized enzymes are coloured dark green in the image. First, dihydroxyacetone phosphate (or glycerone phosphate) from glycolysis is used by the cytosolic enzyme glycerol-3-phosphate dehydrogenase [NAD(+)] to synthesize sn-glycerol 3-phosphate. Second, the mitochondrial outer membrane enzyme glycerol-3-phosphate acyltransferase esterifies an acyl-group to the sn-1 position of sn-glycerol 3-phosphate to form 1-acyl-sn-glycerol 3-phosphate (lysophosphatidic acid or LPA). Third, the enzyme 1-acyl-sn-glycerol-3-phosphate acyltransferase converts LPA into phosphatidic acid (PA or 1,2-diacyl-sn-glycerol 3-phosphate) by esterifying an acyl-group to the sn-2 position of the glycerol backbone. PA is then transferred to the inner mitochondrial membrane to continue cardiolipin synthesis. Fourth, magnesium-dependent phosphatidate cytidylyltransferase catalyzes the conversion of PA into CDP-diacylglycerol. Fifth, CDP-diacylglycerol--glycerol-3-phosphate 3-phosphatidyltransferase synthesizes phosphatidylglycerophosphate (PGP). Sixth, phosphatidylglycerophosphatase and protein-tyrosine phosphatase dephosphorylates PGP to form phosphatidylglycerol (PG). Last, cardiolipin synthase catalyzes the synthesis of cardiolipin by transferring a phosphatidyl group from a second CDP-diacylglycerol to PG. It requires a divalent metal cation cofactor.

## Reactions among these elements
1. Dihydroxyacetone phosphate + NADH => Glycerol 3-phosphate + NAD; catalyst: Glycerol-3-phosphate dehydrogenase [NAD(+)], cytoplasmic (GPD1)
2. Stearidonoyl-CoA + Glycerol 3-phosphate => Coenzyme A + LysoPA(18:4(6Z,9Z,12Z,15Z)/0:0); catalyst: Glycerol-3-phosphate acyltransferase (GPAM)

## Proteins
Glycerol-3-phosphate dehydrogenase [NAD(+)], cytoplasmic (GPD1, P21695); 1-Acyl-sn-glycerol-3-phosphate acyltransferase epsilon (AGPAT5, Q9NUQ2); Phosphatidate cytidylyltransferase 2 (CDS2, O95674); CDP-diacylglycerol--glycerol-3-phosphate 3-phosphatidyltransferase, mitochondrial (PGS1, Q32NB8); Phosphatidylglycerophosphatase and protein-tyrosine phosphatase 1 (PTPMT1, Q8WUK0); Cardiolipin synthase (CRLS1, Q9UJA2); Glycerol-3-phosphate acyltransferase

## Genes in the diagram
GPAM

## Metabolites
CDP-DG(16:0/18:0); Coenzyme A; Cytidine monophosphate; Cytidine triphosphate; Dihydroxyacetone phosphate; Eicosatrienoyl-CoA; Glycerol 3-phosphate; Hydrogen Ion; LysoPA(18:4(6Z,9Z,12Z,15Z)/0:0); NAD; NADH; PG(16:0/16:0); Phosphate; Pyrophosphate; Stearidonoyl-CoA; Water

## References
PMID 16678169, PMID 21173190, PMID 22409430, PMID 18238778, PMID 16460752, PMID 24549054, PMID 7772607, PMID 14702039, PMID 17974005